molybdopterin biosynthesis in an organism or community that the file does not name
Subsystem of Muricauda_eckloniae (AuReMe/HoloInteract), a genome-scale metabolic model of an organism or community that the file does not name. It holds 6 reactions and 6 genes.
The model file names no subsystems; reactions are grouped by the subsystem or pathway that their identifiers have in BiGG, VMH, KEGG or MetaCyc, so a group may be only a fragment of its pathway.

1. GTP 8,9-lyase (cyclic pyranopterin monophosphate-forming) (RXN-8340)
   S-adenosyl-L-methionine + GTP + a reduced two electron carrier → (8S)-3',8-cyclo-7,8-dihydroguanosine 5'-triphosphate + L-methionine + 5'-deoxyadenosine + an oxidized electron carrier + H+  (cytosol)
   Genes: BSI__Clin_U_DA1__k141_145764_195

2. RXN-17809
   (8S)-3',8-cyclo-7,8-dihydroguanosine 5'-triphosphate → cyclic pyranopterin phosphate + diphosphate  (cytosol)
   Genes: BSI__Clin_U_DA1__k141_28650_305

3. MPT synthase (RXN-8342)
   cyclic pyranopterin phosphate + 2 a thiocarboxylated + H2O → molybdopterin + 2 a small subunit of molybdopterin synthase + 4 H+  (cytosol)
   Genes: BSI__Clin_U_DA1__k141_28650_304

4. ATP:molybdopterin-synthase adenylyltransferase (RXN-11361)
   a small subunit of molybdopterin synthase + ATP + H+ → a carboxy-adenylated + diphosphate  (cytosol)
   Genes: BSI__Clin_U_DA1__k141_145764_193

5. Cnx5 (gene name) (RXN-12473)
   a carboxy-adenylated + a [molybdopterin synthase sulfurtransferase]-S-sulfanyl-L-cysteine + a reduced two electron carrier → a thiocarboxylated + a [molybdopterin synthase sulfurtransferase]-L-cysteine + AMP + an oxidized electron carrier + H+  (cytosol)
   Genes: BSI__Clin_U_DA1__k141_145764_193

6. IscS (RXN-22698)
   L-cysteine + a [molybdopterin synthase sulfurtransferase]-L-cysteine → L-alanine + a [molybdopterin synthase sulfurtransferase]-S-sulfanyl-L-cysteine  (cytosol)
   Genes: (BSI__Clin_U_DA1__k141_137024_186) or (BSI__Clin_U_DA1__k141_28650_135)

Genes: BSI__Clin_U_DA1__k141_28650_304, BSI__Clin_U_DA1__k141_28650_305, BSI__Clin_U_DA1__k141_145764_193, BSI__Clin_U_DA1__k141_145764_195, BSI__Clin_U_DA1__k141_137024_186, BSI__Clin_U_DA1__k141_28650_135